GCF_023008265.1 (pascalaldo/bigg_models_data): Glyoxylate and dicarboxylate metabolism
Organism: an organism or community that the file does not name
3 reactions and 2 genes.
The model file names no subsystems; reactions are grouped by the subsystem or pathway that their identifiers have in BiGG, VMH, KEGG or MetaCyc, so a group may be only a fragment of its pathway.

1. Glycolate oxidase, EC 1.1.3.15
   Glycolate + O2 → Glyoxylate + Hydrogen peroxide  (cytosol)
   Rhea 25311, 25312; KEGG R00475; MetaNetX MNXR100338

2. Serine-glyoxilate aminotransferase, EC 2.6.1.45
   Glyoxylate + L-Serine ⇌ Glycine + Hydroxypyruvate  (cytosol)
   Genes: CLOINNGCF_023008265_12305
   Rhea 19125, 19126; KEGG R00588; MetaNetX MNXR104361

3. (3R)-3-Hydroxybutanoyl-CoA hydro-lyase, EC 4.2.1.55
   (R)-3-Hydroxybutyryl-CoA ⇌ Crotonoyl-CoA + H2O  (cytosol)
   Genes: CLOINNGCF_023008265_07755
   MetaNetX MNXR94890

Genes: CLOINNGCF_023008265_07755, CLOINNGCF_023008265_12305